Methane metabolism - Coxiella endosymbiont of Amblyomma americanum
KEGG pathway cea00680
Organism: Coxiella endosymbiont of Amblyomma americanum (Prokaryotes > Bacteria > other Gammaproteobacteria > Coxiella)
Genes are placed on KEGG's reference pathway by orthology. The organism may not use every step.
Class: Metabolism > Energy metabolism

Methane is metabolized principally by methanotrophs and methanogens in the global carbon cycle. Methanotrophs consume methane as the only source of carbon, while methanogens produce methane as a metabolic byproduct. Methylotrophs, which are microorganisms that can obtain energy for growth by oxidizing one-carbon compounds, such as methanol and methane, are situated between methanotrophs and methanogens. Methanogens can obtain energy for growth by converting a limited number of substrates to methane under anaerobic conditions. Three types of methanogenic pathways are known: CO2 to methane, methanol to methane, and acetate to methane. Methanogens use 2-mercaptoethanesulfonate (CoM; coenzyme M) as the terminal methyl carrier in methanogenesis and have four enzymes for CoM biosynthesis. Coenzyme B-Coenzyme M heterodisulfide reductase (Hdr), requiring for the final reaction steps of methanogenic pathway, is divided into two types: cytoplasmic HdrABC in most methanogens and membrane-bound HdrED in Methanosarcina species. In methanotrophs and methyltrophs methane is oxidized to form formaldehyde, which is at the diverging point for further oxidation to CO2 for energy source and assimilation for biosynthesis. There are three pathways that convert formaldehyde to C2 or C3 compounds: serine pathway, ribulose monophosphate pathway, and xylulose monophosphate pathway. The first two pathways are found in prokaryotes and the third is found in yeast. As a special case of methylotrophs, various amines can be used as carbon sources in trimethylamine metabolism.

## Formaldehyde assimilation, ribulose monophosphate pathway (module M00345, partly present)
(1) D-Ribulose 5-phosphate + Formaldehyde => D-arabino-Hex-3-ulose 6-phosphate. Reaction R05338. No gene is listed for this step.
(2) D-arabino-Hex-3-ulose 6-phosphate => D-Fructose 6-phosphate. Reaction R05339. No gene is listed for this step.
(3) D-Fructose 6-phosphate => D-Fructose 1,6-bisphosphate. ATP + D-Fructose 6-phosphate <=> ADP + D-Fructose 1,6-bisphosphate (R00756, EC 2.7.1.11). Catalysed by ATP-dependent phosphofructokinase / diphosphate-dependent phosphofructokinase: Z664_02115.
(4) D-Fructose 1,6-bisphosphate <=> D-Glyceraldehyde 3-phosphate. D-Fructose 1,6-bisphosphate <=> Glycerone phosphate + D-Glyceraldehyde 3-phosphate (R01068, EC 4.1.2.13). Catalysed by fructose-bisphosphate aldolase, class II: Z664_00195.

## Further reactions
  Glycine => L-Serine. 5,10-Methylenetetrahydrofolate + Glycine + H2O <=> Tetrahydrofolate + L-Serine (R00945, EC 2.1.2.1). Catalysed by glycine hydroxymethyltransferase: glyA (Z664_00795).
  2-Phospho-D-glycerate <=> Phosphoenolpyruvate. 2-Phospho-D-glycerate <=> Phosphoenolpyruvate + H2O (R00658, EC 4.2.1.11). Catalysed by enolase 1/2/3: eno (Z664_00440).
  Oxaloacetate => (S)-Malate. (S)-Malate + NAD+ <=> Oxaloacetate + NADH + H+ (R00342, EC 1.1.1.37). Catalysed by malate dehydrogenase: Z664_02795.
  (2R)-3-Sulfolactate => 3-Sulfopyruvate. (2R)-3-Sulfolactate + NAD+ <=> 3-Sulfopyruvate + NADH + H+ (R07136, EC 1.1.1.37). Catalysed by malate dehydrogenase: Z664_02795.
  3-Phosphonooxypyruvate => O-Phospho-L-serine. O-Phospho-L-serine + 2-Oxoglutarate <=> 3-Phosphonooxypyruvate + L-Glutamate (R04173, EC 2.6.1.52). Catalysed by phosphoserine aminotransferase: serC (Z664_02930).
  L-Serine => 5,10-Methylenetetrahydromethanopterin. L-Serine + 5,6,7,8-Tetrahydromethanopterin <=> 5,10-Methylenetetrahydromethanopterin + Glycine + H2O (R09099, EC 2.1.2.1). Catalysed by glycine hydroxymethyltransferase: glyA.
  2-Phospho-D-glycerate <=> 3-Phospho-D-glycerate (R01518, EC 5.4.2.12). Catalysed by 2,3-bisphosphoglycerate-independent phosphoglycerate mutase: Z664_00545.
